linoleate biosynthesis II (animals) in an organism or community that the file does not name
Subsystem of L_lactis_3A (DriesClose/Validation-PaRMMoSaHN), a genome-scale metabolic model of an organism or community that the file does not name. It holds 33 reactions and 1 gene.

- ATP + CoA + Butyrate => PPi + H+ + AMP + Butyryl-CoA in the cytosol. Butanoate:CoA ligase (AMP-forming) (EC 6.2.1.2, 6.2.1.3), encoded by EABAIN_03965. KEGG R01176; MetaNetX MNXR106852.
- ATP + CoA + Palmitate => PPi + H+ + AMP + Palmitoyl-CoA in the cytosol. Palmitate:CoA ligase (AMP-forming) (EC 6.2.1.2, 6.2.1.3), encoded by EABAIN_03965. KEGG R01280; MetaNetX MNXR99153.
- ATP + CoA + fa1 => PPi + AMP + fa1coa in the cytosol. FACOAL140(ISO) (EC 6.2.1.2, 6.2.1.3), encoded by EABAIN_03965.
- ATP + CoA + fa4 => PPi + AMP + fa4coa in the cytosol. FACOAL150(anteiso) (EC 6.2.1.2, 6.2.1.3), encoded by EABAIN_03965.
- ATP + CoA + fa3 => PPi + AMP + fa3coa in the cytosol. FACOAL150(ISO) (EC 6.2.1.2, 6.2.1.3), encoded by EABAIN_03965.
- ATP + CoA + fa6 => PPi + AMP + fa6coa in the cytosol. FACOAL160(ISO) (EC 6.2.1.2, 6.2.1.3), encoded by EABAIN_03965.
- ATP + CoA + fa12 => PPi + AMP + fa12coa in the cytosol. FACOAL170(anteiso) (EC 6.2.1.2, 6.2.1.3), encoded by EABAIN_03965.
- ATP + CoA + fa11 => PPi + AMP + fa11coa in the cytosol. FACOAL170(ISO) (EC 6.2.1.2, 6.2.1.3), encoded by EABAIN_03965.
- ATP + CoA + Myristic acid => PPi + H+ + AMP + Myristoyl-CoA in the cytosol. acyl-coenzyme A ligase (EC 6.2.1.2, 6.2.1.3), encoded by EABAIN_03965.
- ATP [cytosol] + CoA [cytosol] + H+ [extracellular space] + Decanoate [extracellular space] => PPi [cytosol] + 2 H+ [cytosol] + AMP [cytosol] + Decanoyl-CoA [cytosol]. fatty-acid-CoA ligase (decanoate transport via vectoral Co-A coupling) (EC 6.2.1.2, 6.2.1.3), encoded by EABAIN_03965.
- ATP [cytosol] + CoA [cytosol] + H+ [extracellular space] + ddca [extracellular space] => PPi [cytosol] + 2 H+ [cytosol] + AMP [cytosol] + Lauroyl-CoA [cytosol]. fatty-acid-CoA ligase (dodecanoate transport via vectoral Co-A coupling) (EC 6.2.1.2, 6.2.1.3), encoded by EABAIN_03965.
- ATP [cytosol] + CoA [cytosol] + H+ [extracellular space] + Myristic acid [extracellular space] => PPi [cytosol] + 2 H+ [cytosol] + AMP [cytosol] + Myristoyl-CoA [cytosol]. fatty-acid-CoA ligase (tetradecanoate transport via vectoral Co-A coupling) (EC 6.2.1.2, 6.2.1.3), encoded by EABAIN_03965.
- ATP [cytosol] + CoA [cytosol] + H+ [extracellular space] + tetradecenoate [extracellular space] => PPi [cytosol] + H+ [cytosol] + AMP [cytosol] + Tetradecenoyl-CoA [cytosol]. fatty-acid-CoA ligase (tetradecenoate transport via vectoral Co-A coupling) (EC 6.2.1.2, 6.2.1.3), encoded by EABAIN_03965.
- ATP [cytosol] + CoA [cytosol] + H+ [extracellular space] + Palmitate [extracellular space] => PPi [cytosol] + 2 H+ [cytosol] + AMP [cytosol] + Palmitoyl-CoA [cytosol]. fatty-acid-CoA ligase (hexadecanoate transport via vectoral Co-A coupling) (EC 6.2.1.2, 6.2.1.3), encoded by EABAIN_03965.
- ATP [cytosol] + CoA [cytosol] + H+ [extracellular space] + hexadecenoate [extracellular space] => PPi [cytosol] + H+ [cytosol] + AMP [cytosol] + Hexadecenoyl-CoA [cytosol]. fatty-acid-CoA ligase (hexadecenoate transport via vectoral Co-A coupling) (EC 6.2.1.2, 6.2.1.3), encoded by EABAIN_03965.
- ATP [cytosol] + CoA [cytosol] + H+ [extracellular space] + ocdca [extracellular space] => PPi [cytosol] + 2 H+ [cytosol] + AMP [cytosol] + strcoa [cytosol]. fatty-acid-CoA ligase (octadecanoate transport via vectoral Co-A coupling) (EC 6.2.1.2, 6.2.1.3), encoded by EABAIN_03965.
- ATP [cytosol] + CoA [cytosol] + H+ [extracellular space] + octadecenoate [extracellular space] => PPi [cytosol] + H+ [cytosol] + AMP [cytosol] + Octadecenoyl-CoA [cytosol]. fatty-acid-CoA ligase (octadecenoate transport via vectoral Co-A coupling) (EC 6.2.1.2, 6.2.1.3), encoded by EABAIN_03965.
- ATP [cytosol] + CoA [cytosol] + H+ [extracellular space] + Hexanoate [extracellular space] => PPi [cytosol] + 2 H+ [cytosol] + AMP [cytosol] + Hexanoyl-CoA [cytosol]. fatty-acid-CoA ligase (hexanoate transport via vectoral Co-A coupling) (EC 6.2.1.2, 6.2.1.3), encoded by EABAIN_03965.
- ATP [cytosol] + CoA [cytosol] + H+ [extracellular space] + octanoate [extracellular space] => PPi [cytosol] + 2 H+ [cytosol] + AMP [cytosol] + Octanoyl-CoA [cytosol]. fatty-acid-CoA ligase (octanoate transport via vectoral Co-A coupling) (EC 6.2.1.2, 6.2.1.3), encoded by EABAIN_03965.
- ATP + CoA + octanoate => PPi + H+ + AMP + Octanoyl-CoA in the cytosol. octanoyl-CoA ligase (EC 6.2.1.2, 6.2.1.3), encoded by EABAIN_03965. MetaNetX MNXR99205.
- ATP + CoA + octadecynoate => PPi + AMP + Octadecynoyl-CoA in the cytosol. fatty-acid--CoA ligase (octadecynoate) (EC 6.2.1.2, 6.2.1.3), encoded by EABAIN_03965.
- ATP + CoA + ocdca => PPi + H+ + AMP + strcoa in the cytosol. acyl-coenzyme A ligase (EC 6.2.1.2, 6.2.1.3), encoded by EABAIN_03965. MetaNetX MNXR99164.
- ATP + CoA + ddca => PPi + H+ + AMP + Lauroyl-CoA in the cytosol. acyl-coenzyme A ligase (EC 6.2.1.2, 6.2.1.3), encoded by EABAIN_03965. MetaNetX MNXR120051.
- ATP + CoA + Decanoate => PPi + H+ + AMP + Decanoyl-CoA in the cytosol. fatty-acid--CoA ligase (decanoate), peroxisomal (EC 6.2.1.2, 6.2.1.3), encoded by EABAIN_03965. MetaNetX MNXR118203.
- ATP + CoA + Fatty acid (Iso-C16:1) <=> PPi + H+ + AMP + Iso-C16:1 CoA in the cytosol. fatty-acid--CoA ligase (Iso-C16:1) (EC 6.2.1.2, 6.2.1.3), encoded by EABAIN_03965.
- ATP + CoA + Fatty acid (Anteiso-C17:1) <=> PPi + H+ + AMP + Anteiso-C17:1 CoA in the cytosol. fatty-acid--CoA ligase (anteiso-C17:1) (EC 6.2.1.2, 6.2.1.3), encoded by EABAIN_03965.
- ATP + CoA + Fatty acid (Iso-C17:1) <=> PPi + H+ + AMP + Iso-C17:1 CoA in the cytosol. fatty-acid--CoA ligase (Iso-C17:1) (EC 6.2.1.2, 6.2.1.3), encoded by EABAIN_03965.
- ATP + CoA + fa1 => PPi + AMP + Iso-C14:0 CoA in the cytosol. fatty-acid--CoA ligase (Iso-C14:0) (EC 6.2.1.2, 6.2.1.3), encoded by EABAIN_03965.
- ATP + CoA + fa4 => PPi + AMP + Anteiso-C15:0 CoA in the cytosol. fatty-acid--CoA ligase (anteiso-C15:0) (EC 6.2.1.2, 6.2.1.3), encoded by EABAIN_03965.
- ATP + CoA + fa3 => PPi + AMP + Iso-C15:0 CoA in the cytosol. fatty-acid--CoA ligase (Iso-C15:0) (EC 6.2.1.2, 6.2.1.3), encoded by EABAIN_03965.
- ATP + CoA + fa6 => PPi + AMP + Iso-C16:0 CoA in the cytosol. fatty-acid--CoA ligase (Iso-C16:0) (EC 6.2.1.2, 6.2.1.3), encoded by EABAIN_03965.
- ATP + CoA + fa11 => PPi + AMP + Iso-C17:0 CoA in the cytosol. fatty-acid--CoA ligase (Iso-C17:0) (EC 6.2.1.2, 6.2.1.3), encoded by EABAIN_03965.
- ATP + CoA + Oleate => PPi + H+ + AMP + cis-octadec-9-enoyl-coa in the cytosol. acyl coa transferase (c18:1(c9)) (EC 6.2.1.2, 6.2.1.3), encoded by EABAIN_03965. MetaNetX MNXR122919.